Peptidoglycan biosynthesis in Sphingomonas wittichii (strain RW1 / DSM 6014 / JCM 10273)
Subsystem of Path2Models BMID000000140550, a genome-scale metabolic model of Sphingomonas wittichii (strain RW1 / DSM 6014 / JCM 10273). It holds 14 reactions and 21 genes.
The model assigns no subsystems; reactions are grouped by the KEGG pathway of their KEGG reaction, so a group may be only a fragment of its pathway. Arrows are two-way because the pipeline did not curate directions.

- H(+) + UDP-N-acetylmuramoyl-L-alanyl-D-glutamyl-6-carboxy-L-lysyl-D-alanyl-D-alanine + ADP + phosphate <-> UDP-N-acetylmuramoyl-L-alanyl-D-gamma-glutamyl-meso-2,6-diaminoheptanedioate(4-) + ATP + D-alanyl-D-alanine in the intracellular. UDP-N-acetylmuramoyl-L-alanyl-D-glutamyl-meso-2,6-diaminoheptanedioate:D-alanyl-D-alanine ligase(ADP-forming) (EC 6.3.2.10, 6.3.2.15), encoded by Swit_3951 or MetaCyc_GHZK_3998_MONOMER.
- H(+) + D-alanyl-D-alanine + ADP + phosphate <-> 2 D-alanine zwitterion + ATP in the intracellular. D-alanine:D-alanine ligase (ADP-forming) (EC 6.3.2.4), encoded by Swit_2496 or Swit_3943 or MetaCyc_GHZK_3990_MONOMER.
- H(+) + ADP + UDP-N-acetyl-alpha-D-muramoyl-L-alanyl-gamma-D-glutamyl-L-lysyl-D-alanyl-D-alanine + phosphate <-> ATP + D-alanyl-D-alanine + UDP-N-acetylmuramoyl-L-alanyl-D-gamma-glutamyl-L-lysine(3-) in the intracellular. UDP-N-acetylmuramoyl-L-alanyl-D-glutamyl-L-lysine:alanyl-D-alanine ligase (ADP-forming) (EC 6.3.2.10), encoded by Swit_3951.
- H(+) + UDP-N-acetylmuramoyl-L-alanyl-D-gamma-glutamyl-meso-2,6-diaminoheptanedioate(4-) + ADP + phosphate <-> ATP + meso-2,6-diaminopimelic acid dizwitterion + UDP-N-acetylmuramoyl-L-alanyl-D-glutamate(4-) in the intracellular. UDP-N-acetylmuramoyl-L-alanyl-D-glutamate:(L)-meso-2,6-diaminoheptanedioate gamma-ligase (ADP-forming) (EC 6.3.2.13), encoded by Swit_3952 or MetaCyc_GHZK_3999_MONOMER.
- H(+) + ADP + phosphate + UDP-N-acetylmuramoyl-L-alanyl-D-glutamate(4-) <-> UDP-N-acetylmuramoyl-L-alaninate(3-) + ATP + D-glutamate in the intracellular. UDP-N-acetylmuramoyl-L-alanine:D-glutamate ligase(ADP-forming) (EC 6.3.2.9), encoded by Swit_3949 or MetaCyc_GHZK_3996_MONOMER.
- H(+) + UDP-N-acetylmuramoyl-L-alaninate(3-) + ADP + phosphate <-> ATP + L-alanine zwitterion + UDP-N-acetyl-alpha-D-muramate in the intracellular. UDP-N-acetylmuramate:L-alanine ligase (ADP-forming) (EC 6.3.2.8), encoded by Swit_3946 or MetaCyc_GHZK_3993_MONOMER.
- H(+) + NADH(2-) + UDP-N-acetyl-3-O-(1-carboxylatovinyl)-alpha-D-glucosamine <-> UDP-N-acetyl-alpha-D-muramate + NAD(+) in the intracellular. UDP-N-acetylmuramate:NADP+ oxidoreductase (EC 1.1.1.158), encoded by Swit_3944.
- H(+) + UDP-N-acetyl-3-O-(1-carboxylatovinyl)-alpha-D-glucosamine + NADPH <-> NADP(+) + UDP-N-acetyl-alpha-D-muramate in the intracellular. UDP-N-acetylmuramate:NADP+ oxidoreductase (EC 1.1.1.158), encoded by Swit_3944 or MetaCyc_GHZK_3991_MONOMER.
- H2O + Undecaprenyl diphosphate <-> H(+) + ditrans,octacis-undecaprenyl phosphate + phosphate in the intracellular. undecaprenyl-diphosphate phosphohydrolase (EC 3.6.1.27), encoded by Swit_0660 or MetaCyc_GHZK_672_MONOMER.
- undecaprenyldiphosphonato-N-acetylmuramoyl-L-alanyl-D-gamma-glutamyl-L-lysyl-D-alanyl-D-alanine + UMP(2-) <-> UDP-N-acetyl-alpha-D-muramoyl-L-alanyl-gamma-D-glutamyl-L-lysyl-D-alanyl-D-alanine + ditrans,octacis-undecaprenyl phosphate in the intracellular. UDPMurAc(oyl-L-Ala-D-gamma-Glu-L-Lys-D-Ala-D-Ala):undecaprenyl-phosphate phospho-N-acetylmuramoyl-pentapeptide-transferase (EC 2.7.8.13), encoded by Swit_3950.
- UDP-N-acetylmuramoyl-L-alanyl-D-glutamyl-6-carboxy-L-lysyl-D-alanyl-D-alanine + ditrans,octacis-undecaprenyl phosphate <-> N-acetylmuramoyl-L-alanyl-D-glutamyl-meso-2,6-diaminopimelyl-D-alanyl-D-alanine-diphosphoundecaprenol + UMP(2-) in the intracellular. UDP-N-acetylmuramoyl-L-alanyl-gamma-D-glutamyl-meso-2,6-diaminopimeloyl-D-alanyl-D-alanine:undecaprenyl-phosphate phospho-N-acetylmuramoyl-pentapeptide-transferase (EC 2.7.8.13), encoded by Swit_3950 or MetaCyc_GHZK_3997_MONOMER.
- H(+) + N-acetylmuramoyl-L-alanyl-D-glutamyl-meso-2,6-diaminopimelyl-D-alanyl-D-alanine-diphosphoundecaprenyl-N-acetylglucosamine + UDP <-> N-acetylmuramoyl-L-alanyl-D-glutamyl-meso-2,6-diaminopimelyl-D-alanyl-D-alanine-diphosphoundecaprenol + UDP-N-acetyl-alpha-D-glucosamine(2-) in the intracellular. UDP-N-acetyl-D-glucosamine:undecaprenyl-diphospho-N-acetylmuramoyl-L-alanyl-gamma-D-glutamyl-meso-2,6-diaminopimeloyl-D-alanyl-D-alanine 4-beta-N-acetylglucosaminlytransferase (EC 2.4.1.227), encoded by Swit_3947 or MetaCyc_GHZK_3994_MONOMER.
- UDP-N-acetyl-alpha-D-glucosamine(2-) + phosphoenolpyruvate <-> UDP-N-acetyl-3-O-(1-carboxylatovinyl)-alpha-D-glucosamine + phosphate in the intracellular. Phosphoenolpyruvate:UDP-N-acetyl-D-glucosamine 1-carboxyvinyl-transferase (EC 2.5.1.7), encoded by Swit_0859 or MetaCyc_GHZK_873_MONOMER.
- H(+) + undecaprenyldiphosphonato-N-acetyl-(N-acetylglucosaminyl)muramoyl-L-alanyl-gamma-D-glutamyl-L-lysyl-D-alanyl-D-alanine + UDP <-> undecaprenyldiphosphonato-N-acetylmuramoyl-L-alanyl-D-gamma-glutamyl-L-lysyl-D-alanyl-D-alanine + UDP-N-acetyl-alpha-D-glucosamine(2-) in the intracellular. UDP-N-acetyl-D-glucosamine:N-acetyl-alpha-D-muramyl(oyl-L-Ala-gamma-D-Glu-L-Lys-D-Ala-D-Ala)-diphosphoundecaprenol 4-beta-N-acetylglucosaminlytransferase (EC 2.4.1.227), encoded by Swit_3947 or MetaCyc_GHZK_3994_MONOMER.

Genes: Swit_3951, MetaCyc_GHZK_3998_MONOMER, Swit_3952, MetaCyc_GHZK_3999_MONOMER, Swit_3946, MetaCyc_GHZK_3993_MONOMER, Swit_3949, MetaCyc_GHZK_3996_MONOMER, Swit_2496, Swit_3943, MetaCyc_GHZK_3990_MONOMER, Swit_0859, MetaCyc_GHZK_873_MONOMER, Swit_3944, MetaCyc_GHZK_3991_MONOMER, Swit_0660, MetaCyc_GHZK_672_MONOMER, Swit_3947, MetaCyc_GHZK_3994_MONOMER, Swit_3950, MetaCyc_GHZK_3997_MONOMER